One subsystem of AGORA2 Escherichia coli KTE131, a genome-scale metabolic model of Escherichia coli KTE131, version 2.01: 5 reactions and 3 genes.

reaction | equation | compartment | EC | gene rule | PMID
GD1b synthase | CMP-N-acetyl-beta-neuraminate(2-) + ganglioside GM1 ⇌ CMP + GD1b + proton | cytosol | - | WIU_RS20605 or WP_000347227.1 | -
GD2 synthase | N-Acetyl-D-galactosaminyl-1,4-beta-N-acetylneuraminyl-2,3-alpha-D- galactosyl-1,4-beta-D-glucosylceramide + CMP-N-acetyl-beta-neuraminate(2-) ⇌ CMP + GD2 + proton | cytosol | - | WIU_RS20605 or WP_000347227.1 | -
GQ1 synthase | CMP-N-acetyl-beta-neuraminate(2-) + GT1a ⇌ CMP + GQ1 + proton | cytosol | - | WIU_RS20605 or WP_000347227.1 | -
GT1b synthase | CMP-N-acetyl-beta-neuraminate(2-) + N-acetylneuraminosyl-D-galactosyl-N-acetyl-D-galactosaminyl-(N-acetylneuraminosyl)-D-galactosyl-D-glucosylceramide dianion ⇌ CMP + GT1b + proton | cytosol | - | WP_000347227.1 or WIU_RS20605 | -
Sialidase, Cytosol (Neu2) | GT1b + Water → N-acetylneuraminate + GD1b | cytosol | - | WP_000871488.1 | -

Subsystem: O-glycan degradation